Organism: Saccharomyces cerevisiae
Category: Metabolite Pathway / Metabolic

Description
The biosynthesis of cardiolipin (CL) begins in the endoplasmic reticulum. Glycerone phosphate interacts with an NADPH resulting in the release of NADP and glycerol 3-phosphate. Glycerol 3-phosphate reacts with glycerol-3-phosphate O-acyltransferase resulting in the release of 1-acyl-sn-glycerol 3-phosphate (lysophosphatidic acid or LysoPA). The resulting compound reacts with an acyl-CoA via lysophosphatidate acyltransferase, resulting in the release of a phosphatidic acid (PA or 1,2-diacyl-sn-glycerol 3-phosphate). Phosphatidic acid is transported to the mitochondrial outer membrane. Once in, it gets transported into the mitochondrial inner membrane. The phosphatidic acid reacts with cytidine triphosphate through a phosphatidate cytidyltransferase resulting in the release of a CDP-diacylglycerol (CDP-DG). The resulting compound reacts with a glycerol 3-phosphate through a CDP-diacylglycerol-glycerol-3-phosphate 3-phosphatidyltransferase resulting in the release of cytidine monophosphate and phosphatidylglycerophosphate (PGP). PGP reacts with phosphatidylglycerophosphatase GEP4 resulting in the release of phosphatidylglycerol (PG). PG reacts with a CDP-DG through a cardiolipin synthase resulting in the release of CL and cytidine monophosphate. Cardiolipin remodelling begins with the removal of an acyl chain to form 1-monolysocardiolipin (1-MLCL) via the lipase Cld1p. This is followed by the enzyme Taz1p transferring an acyl chain from a phospholipid (e.g. phosphatidylcholine) to reform cardiolipin.

Reactions and transport
1. Hydrogen Ion + Glycerone phosphate + NADPH => NADP + Glycerol 3-phosphate
2. (2E)-Hexadecenoyl-CoA + Glycerol 3-phosphate => Coenzyme A + 1-palmitoylglycerol 3-phosphate; catalyst: Glycerol-3-phosphate O-acyltransferase (GPT2, SCT1)
3. Palmityl-CoA + 1-palmitoylglycerol 3-phosphate => Coenzyme A + PA(10:0/12:0); catalyst: oleoyl-CoA: lysophosphatidate acyltransferase (LOA1, ALE1, TGL4, SLC1, TGL5)
4. Transport: PA(10:0/12:0) [Endoplasmic Reticulum] => PA(10:0/12:0) [Mitochondrial Outer Membrane]; transporter: ERMES COMPLEX (MMM1, MDM12, MDM10, MDM34)
5. Transport: PA(10:0/12:0) [Mitochondrial Outer Membrane] => PA(10:0/12:0) [Inner Membrane]; transporter: Ups1/Mdm35p heterodimer (UPS1, MDM35)
6. PA(10:0/12:0) + Cytidine triphosphate + Hydrogen Ion => CDP-DG(10:0/12:0) + Pyrophosphate; catalyst: Phosphatidate cytidylyltransferase (CDS1, TAM41); EC 2.7.7.41
7. CDP-DG(10:0/12:0) + Glycerol 3-phosphate => Cytidine monophosphate + PGP(16:0/16:0) + Hydrogen Ion; catalyst: CDP-diacylglycerol--glycerol-3-phosphate 3-phosphatidyltransferase (PGS1); EC 2.7.8.5
8. Water + PGP(16:0/16:0) => PG(16:0/16:0) + Phosphate; catalyst: Phosphatidylglycerophosphatase GEP4, mitochondrial (GEP4); EC 3.1.3.27
9. PG(16:0/16:0) + CDP-DG(18:1(11Z)/24:1(11Z)) => Cytidine monophosphate + CL(10:0/12:0/18:1(11Z)/24:1(11Z)) + Hydrogen Ion; catalyst: Cardiolipin synthase (CMP-forming) (CRD1); EC 2.7.8.41
10. CL(10:0/12:0/18:1(11Z)/24:1(11Z)) => CL(10:0/12:0/18:1(11Z)/24:1(11Z)) (the change is not specified)
11. CL(10:0/12:0/18:1(11Z)/24:1(11Z)) => 1-MLCL(0:0/16:0/16:0/16:0); catalyst: lipase Cldp1 (CENPK1137D_3078)
12. 1-MLCL(0:0/16:0/16:0/16:0) => 2-MLCL(16:0/16:0/16:0/0:0)
13. 2-MLCL(16:0/16:0/16:0/0:0) => 2-MLCL(16:0/16:0/16:0/0:0) (the change is not specified)
14. 2-MLCL(16:0/16:0/16:0/0:0) => CL(10:0/12:0/18:1(11Z)/24:1(11Z)); catalyst: transacylase Taz1p (CENPK1137D_1833)

Proteins
Glycerol-3-phosphate O-acyltransferase 2 (GPT2, P36148); Glycerol-3-phosphate O-acyltransferase 1 (SCT1, P32784); acyl-CoA:lyso-phospholipid acyltransferase (ALE1, Q08548); Probable 1-acyl-sn-glycerol-3-phosphate acyltransferase (SLC1, P33333); Lipase 4 (TGL4, P36165); Lysophosphatidic acid:oleoyl-CoA acyltransferase 1 (LOA1, Q06508); Lipase 5 (TGL5, Q12043); CDP-diacylglycerol--glycerol-3-phosphate 3-phosphatidyltransferase (PGS1, P25578); Phosphatidate cytidylyltransferase, mitochondrial (TAM41, P53230); Phosphatidylglycerophosphatase GEP4, mitochondrial (GEP4, P38812); Protein UPS1, mitochondrial (UPS1, Q05776); Mitochondrial distribution and morphology protein 34 (MDM34, P53083); Phosphatidate cytidylyltransferase (CDS1, P38221); Mitochondrial distribution and morphology protein 35 (MDM35, O60200); Maintenance of mitochondrial morphology protein 1 (MMM1, P41800); Mitochondrial distribution and morphology protein 10 (MDM10, P18409); Mitochondrial distribution and morphology protein 12 (MDM12, Q92328); Cardiolipin synthase (CMP-forming) (CRD1, Q07560); lipase Cldp1 (CENPK1137D_3078, N1P9W4); transacylase Taz1p (CENPK1137D_1833, N1NWI7)

Metabolites
(2E)-Hexadecenoyl-CoA; 1-MLCL(0:0/16:0/16:0/16:0); 1-palmitoylglycerol 3-phosphate; 2-MLCL(16:0/16:0/16:0/0:0); CDP-DG(10:0/12:0); CDP-DG(18:1(11Z)/24:1(11Z)); CL(10:0/12:0/18:1(11Z)/24:1(11Z)); Coenzyme A; Cytidine monophosphate; Cytidine triphosphate; Glycerol 3-phosphate; Glycerone phosphate; Hydrogen Ion; NADP; NADPH; PA(10:0/12:0); PG(16:0/16:0); PGP(16:0/16:0); Palmityl-CoA; Phosphate; Pyrophosphate; Water

References
PMID 8196651, PMID 7961476, PMID 15210723, PMID 7476212, PMID 8789261, PMID 9169874, PMID 11544256, PMID 8196765, PMID 24374639, PMID 7608137, PMID 1332308, PMID 8972579, PMID 8203164

Pathway: Cardiolipin Biosynthesis CL(10:0/12:0/18:1(11Z)/24:1(11Z)) (SMP0003073, PW003871)